blankName (saracardoso/Metabolic_Models): Androgen metabolism
Organism: Homo sapiens
29 reactions and 23 genes.

1. MAR01945, EC 1.14.99.9
   H+ + NADPH + O2 + pregnenolone => 17alpha-hydroxypregnenolone + H2O + NADP+  (endoplasmic reticulum)
   Genes: CYP17A1

2. MAR01960, EC 1.14.99.-
   17alpha-hydroxypregnenolone + NADPH + O2 => acetate + dehydroepiandrosterone + H2O + NADP+  (endoplasmic reticulum)
   Genes: CYP17A1 or BCO2
   Evidence: PMID 7578007, 10049998, 7578007, 10049998 Closed in the default model.

3. MAR01968, EC 1.1.1.145
   dehydroepiandrosterone + NAD+ => 5-androstene-3,17-dione + H+ + NADH  (endoplasmic reticulum)
   Genes: HSD3B1 or HSD3B2
   KEGG R09957 Closed in the default model.

4. MAR01971, EC 5.3.3.1
   5-androstene-3,17-dione + H+ + NAD+ => 4-androstene-3,17-dione + NADH  (endoplasmic reticulum)
   Genes: HSD3B1 or HSD3B2
   Evidence: PMID 2243100, 9536209 Closed in the default model.

5. MAR01974, EC 1.1.1.62, 1.1.1.64
   4-androstene-3,17-dione + H+ + NADPH => NADP+ + testosterone  (endoplasmic reticulum)
   Genes: HSD17B6 or HSD17B2 or HSD17B1 or HSD17B3 or HSD17B7 or HSD17B12 or AKR1C3 or HSD17B11 or HSD17B8
   Evidence: PMID 10049998
   KEGG R01838 Closed in the default model.

6. MAR01977, EC 1.3.1.22
   H+ + NADPH + testosterone => 5-alpha-dihydrotestosterone + NADP+  (endoplasmic reticulum)
   Genes: SRD5A3 or SRD5A1 or SRD5A2
   Evidence: PMID 2339109, 1944596, 9208814, 17986282, 9536209
   KEGG R02497; MetaNetX MNXR107543 Closed in the default model.

7. MAR02015, EC 1.3.1.22
   4-androstene-3,17-dione + H+ + NADPH <=> 5alpha-androstane-3,17-dione + NADP+  (endoplasmic reticulum)
   Genes: SRD5A3 or SRD5A1 or SRD5A2
   KEGG R10242; MetaNetX MNXR107195

8. MAR02017, EC 1.1.1.209, 1.1.1.213, 1.1.1.50
   5alpha-androstane-3,17-dione + H+ + NADH => androsterone + NAD+  (endoplasmic reticulum)
   Genes: AKR1C2 or AKR1C1 or AKR1C3 or AKR1C4
   KEGG R02476; MetaNetX MNXR107533 Closed in the default model.

9. MAR02019, EC 1.1.1.209, 1.1.1.213, 1.1.1.50
   5alpha-androstane-3,17-dione + H+ + NADPH => androsterone + NADP+  (endoplasmic reticulum)
   Genes: AKR1C2 or AKR1C1 or AKR1C3 or AKR1C4
   KEGG R02477; MetaNetX MNXR107534

10. MAR02020, EC 3.1.6.2
   androsterone sulfate + H2O <=> androsterone + H+ + sulfate  (cytosol)
   Genes: STS
   Evidence: PMID 2969800

11. MAR02025, EC 3.1.6.2
   5-alpha-dihydrotestosterone + H+ + sulfate <=> 5alpha-dihydrotestosterone-sulfate + H2O  (cytosol)
   Genes: STS
   Evidence: PMID 11886493

12. MAR01944, EC 1.14.99.9
   H+ + NADPH + O2 + pregnenolone => 17alpha-hydroxypregnenolone + H2O + NADP+  (cytosol)
   Genes: CYP17A1
   Evidence: PMID 10406467
   MetaNetX MNXR124741

13. MAR01958, EC 4.1.2.30
   17alpha-hydroxypregnenolone + 2 H+ + 2 NADPH + O2 => acetaldehyde + dehydroepiandrosterone + 2 H2O + 2 NADP+  (cytosol)
   Genes: CYP17A1
   Evidence: PMID 10406467, 9536209
   KEGG R08516; MetaNetX MNXR124742 Closed in the default model.

14. MAR01967, EC 1.1.1.145
   dehydroepiandrosterone + NAD+ => 5-androstene-3,17-dione + H+ + NADH  (cytosol)
   Genes: HSD3B1 or HSD3B2
   KEGG R09957 Closed in the default model.

15. MAR01970, EC 5.3.3.1
   5-androstene-3,17-dione + H+ + NAD+ => 4-androstene-3,17-dione + NADH  (cytosol)
   Genes: HSD3B1 or HSD3B2
   Evidence: PMID 2243100, 9536209 Closed in the default model.

16. MAR01973, EC 1.1.1.62, 1.1.1.64
   4-androstene-3,17-dione + H+ + NADPH => NADP+ + testosterone  (cytosol)
   Genes: HSD17B6 or HSD17B2 or HSD17B1 or HSD17B3 or HSD17B7 or HSD17B12 or AKR1C3 or HSD17B11 or HSD17B8
   Evidence: PMID 2197970, 8547185, 8075637, 9536209, 10049998
   KEGG R01838; MetaNetX MNXR100717, MNXR107199

17. MAR01976, EC 1.3.1.22
   H+ + NADPH + testosterone => 5-alpha-dihydrotestosterone + NADP+  (cytosol)
   Genes: SRD5A3 or SRD5A1 or SRD5A2
   Evidence: PMID 2339109, 1944596, 9208814, 17986282, 9536209
   KEGG R02497; MetaNetX MNXR107543 Closed in the default model.

18. MAR01978, EC 1.1.1.50
   5-alpha-dihydrotestosterone + H+ + NADPH <=> 5alpha-androstane-3alpha,17beta-diol + NADP+  (cytosol)
   Genes: AKR1C4
   Evidence: PMID 11134149, 10487690
   KEGG R04344; MetaNetX MNXR103791

19. MAR02014, EC 1.3.1.3, 1.3.99.6
   4-androstene-3,17-dione + H+ + NADPH <=> 5alpha-androstane-3,17-dione + NADP+  (cytosol)
   Genes: AKR1D1
   KEGG R10242; MetaNetX MNXR107196

20. MAR02016, EC 1.1.1.209, 1.1.1.213, 1.1.1.50
   5alpha-androstane-3,17-dione + H+ + NADH => androsterone + NAD+  (cytosol)
   Genes: AKR1C2 or AKR1C1 or AKR1C3 or AKR1C4
   KEGG R02476; MetaNetX MNXR107533 Closed in the default model.

21. MAR02018, EC 1.1.1.209, 1.1.1.213, 1.1.1.50
   5alpha-androstane-3,17-dione + H+ + NADPH => androsterone + NADP+  (cytosol)
   Genes: AKR1C2 or AKR1C1 or AKR1C3 or AKR1C4
   KEGG R02477; MetaNetX MNXR107534

22. MAR01969, EC 2.8.2.4
   dehydroepiandrosterone + PAPS => dehydroepiandrosterone sulfate + H+ + PAP  (cytosol)
   Genes: SULT1E1
   Evidence: PMID 7589785, 10049998
   KEGG R03405

23. MAR01959, EC 1.14.99.-
   17alpha-hydroxypregnenolone + NADPH + O2 => acetate + dehydroepiandrosterone + H2O + NADP+  (cytosol)
   Genes: CYP17A1 or BCO2
   Evidence: PMID 7578007, 10049998, 7578007, 10049998
   MetaNetX MNXR102255

24. MAR01962, EC 2.8.2.2
   17alpha-hydroxypregnenolone + PAPS => 17alpha-hydroxypregnenolone sulfate + H+ + PAP  (cytosol)
   Genes: SULT2B1
   Evidence: PMID 1606923, 10049998

25. MAR01963, EC 3.1.6.2
   17alpha-hydroxypregnenolone sulfate + H2O => 17alpha-hydroxypregnenolone + H+ + sulfate  (cytosol)
   Genes: STS
   Evidence: PMID 1606923, 10049998 Closed in the default model.

26. MAR01982, EC 1.1.1.145
   17alpha-hydroxypregnenolone + NAD+ => H+ + NADH + pregn-5-ene-3,20-dione-17-ol  (cytosol)
   Genes: HSD3B1 or HSD3B2
   Evidence: PMID 2243100, 2770297, 1944309, 12832414
   KEGG R03327; MetaNetX MNXR123730 Closed in the default model.

27. MAR01983, EC 5.3.3.1
   pregn-5-ene-3,20-dione-17-ol => 17alpha-hydroxyprogesterone  (cytosol)
   Genes: HSD3B1 or HSD3B2
   Evidence: PMID 2243100
   MetaNetX MNXR124765 Closed in the default model.

28. MAR01952, EC 2.8.2.2
   PAPS + pregnenolone => H+ + PAP + pregnenolone sulfate  (cytosol)
   Genes: SULT2B1
   KEGG R08978

29. MAR01953, EC 3.1.6.2
   H2O + pregnenolone sulfate => H+ + pregnenolone + sulfate  (cytosol)
   Genes: STS
   Evidence: PMID 10049998, 1606923
   KEGG R08942; MetaNetX MNXR104608 Closed in the default model.

Genes: CYP17A1, SULT2B1, STS, BCO2, HSD3B1, HSD3B2, SULT1E1, HSD17B6, HSD17B2, HSD17B1, HSD17B3, HSD17B7, HSD17B12, AKR1C3, HSD17B11, HSD17B8, SRD5A3, SRD5A1, SRD5A2, AKR1C4, AKR1D1, AKR1C2, AKR1C1